One subsystem of SRR9222043.asm1 (Gibbons-Lab/2021_microbiome_course_data), a genome-scale metabolic model of an organism or community that the file does not name: 3 reactions and 2 genes.
The model file names no subsystems; reactions are grouped by the subsystem or pathway that their identifiers have in BiGG, VMH, KEGG or MetaCyc, so a group may be only a fragment of its pathway.

- (S)-3-Methyl-2-oxopentanoate + L-Glutamate <-> 2-Oxoglutarate + L-Isoleucine in the cytosol. Branched-chain-amino-acid transaminase, encoded by k141_5_16.
- 2-Oxoglutarate + D-Alanine <-> D-Glutamate + Pyruvate in the cytosol. D-alanine transaminase (EC 2.6.1.21), encoded by k141_73_7.
- 3-Methyl-2-oxobutanoate + CoA + Oxidized ferredoxin -> CO2 + Reduced ferredoxin + H+ + Isobutyryl-CoA in the cytosol. VOR2bE, no gene assigned.

Genes: k141_73_7, k141_5_16

Subsystem: Stickland Reaction